KBase model GCF_000019525.1: Reactions with no subsystem (part 2 of 2)
Organism: Shewanella woodyi ATCC 51908
203 reactions and 205 genes.

reaction | equation | compartment | EC | gene rule | PMID
rxn05407_c0: 15-methyl-trans-hexa-dec-2-enoyl-ACP:NADP+ oxidoreductase (A-specific) | NADPH + H+ + 15-methyl-trans-hexa-dec-2-enoyl-ACP => NADP + 15-methyl-hexa-decanoyl-ACP | cytosol | 1.3.1.0 | - | -
rxn05410_c0: 4-methyl-3-oxo-pentanoyl-ACP:NADP+ oxidoreductase | NADPH + H+ + 4-methyl-3-oxo-pentanoyl-ACP <=> NADP + 4-methyl-3-hydroxy-pentanoyl-ACP | cytosol | 1.1.1.0 | SWOO_RS09565 and SWOO_RS10455 and SWOO_RS12305 | -
rxn05360_c0: 4-methyl-3-oxo-hexanoyl-ACP:NADP+ oxidoreductase | NADPH + H+ + 4-methyl-3-oxo-hexanoyl-ACP <=> NADP + 4-methyl-3-hydroxy-hexanoyl-ACP | cytosol | 1.1.1.0 | SWOO_RS09565 and SWOO_RS10455 and SWOO_RS12305 | -
rxn05361_c0: 4-methyl-3-hydroxy-hexanoyl-ACP hydro-lyase | 4-methyl-3-hydroxy-hexanoyl-ACP => H2O + 4-methyl-trans-hex-2-enoyl-ACP | cytosol | 4.2.1.0 | - | -
rxn05362_c0: 4-methyl-trans-hex-2-enoyl-ACP:NADP+ oxidoreductase (A-specific) | NADPH + H+ + 4-methyl-trans-hex-2-enoyl-ACP => NADP + 4-methyl-hexanoyl-ACP | cytosol | 1.3.1.0 | - | -
rxn05363_c0: 4-methyl-hexanoyl-ACP:malonyl-[acyl-carrier-protein] C-acyltransferase (decarboxylating) | Malonyl-acyl-carrierprotein- + 4-methyl-hexanoyl-ACP => CO2 + ACP + 6-methyl-3-oxo-octanoyl-ACP | cytosol | 2.3.1.0 | SWOO_RS10465 and SWOO_RS08475 and SWOO_RS16395 and SWOO_RS14625 and SWOO_RS10445 and SWOO_RS08485 | -
rxn05364_c0: 6-methyl-3-oxo-octanoyl-ACP:NADP+ oxidoreductase | NADPH + H+ + 6-methyl-3-oxo-octanoyl-ACP <=> NADP + 6-methyl-3-hydroxy-octanoyl-ACP | cytosol | 1.1.1.0 | SWOO_RS09565 and SWOO_RS10455 and SWOO_RS12305 | -
rxn05365_c0: 6-methyl-3-hydroxy-octanoyl-ACP hydro-lyase | 6-methyl-3-hydroxy-octanoyl-ACP => H2O + 6-methyl-trans-oct-2-enoyl-ACP | cytosol | 4.2.1.0 | - | -
rxn05434_c0: 6-methyl-trans-oct-2-enoyl-ACP:NAD+ oxidoreductase (A-specific) | NADH + H+ + 6-methyl-trans-oct-2-enoyl-ACP => NAD + 6-methyl-octanoyl-ACP | cytosol | 1.3.1.0 | - | -
rxn05367_c0: 6-methyl-octanoyl-ACP:malonyl-[acyl-carrier-protein] C-acyltransferase (decarboxylating) | Malonyl-acyl-carrierprotein- + 6-methyl-octanoyl-ACP => CO2 + ACP + 8-methyl-3-oxo-decanoyl-ACP | cytosol | 2.3.1.0 | SWOO_RS10465 and SWOO_RS08475 and SWOO_RS16395 and SWOO_RS10445 and SWOO_RS14625 and SWOO_RS08485 | -
rxn05368_c0: 8-methyl-3-oxo-decanoyl-ACP:NADP+ oxidoreductase | NADPH + H+ + 8-methyl-3-oxo-decanoyl-ACP <=> NADP + 8-methyl-3-hydroxy-decanoyl-ACP | cytosol | 1.1.1.0 | SWOO_RS09565 and SWOO_RS10455 and SWOO_RS12305 | -
rxn05369_c0: 8-methyl-3-hydroxy-decanoyl-ACP hydro-lyase | 8-methyl-3-hydroxy-decanoyl-ACP => H2O + 8-methyl-trans-dec-2-enoyl-ACP | cytosol | 4.2.1.0 | - | -
rxn05435_c0: 8-methyl-trans-dec-2-enoyl-ACP:NAD+ oxidoreductase (A-specific) | NADH + H+ + 8-methyl-trans-dec-2-enoyl-ACP => NAD + 8-methyl-decanoyl-ACP | cytosol | 1.3.1.0 | - | -
rxn05371_c0: 8-methyl-decanoyl-ACP:malonyl-[acyl-carrier-protein] C-acyltransferase (decarboxylating) | Malonyl-acyl-carrierprotein- + 8-methyl-decanoyl-ACP => CO2 + ACP + 10-methyl-3-oxo-dodecanoyl-ACP | cytosol | 2.3.1.0 | SWOO_RS10465 and SWOO_RS08475 and SWOO_RS16395 and SWOO_RS14625 and SWOO_RS10445 and SWOO_RS08485 | -
rxn05372_c0: 10-methyl-3-oxo-dodecanoyl-ACP:NADP+ oxidoreductase | NADPH + H+ + 10-methyl-3-oxo-dodecanoyl-ACP <=> NADP + 10-methyl-3-hydroxy-dodecanoyl-ACP | cytosol | 1.1.1.0 | SWOO_RS10455 and SWOO_RS09565 and SWOO_RS12305 | -
rxn05373_c0: 10-methyl-3-hydroxy-dodecanoyl-ACP hydro-lyase | 10-methyl-3-hydroxy-dodecanoyl-ACP => H2O + 10-methyl-trans-dodec-2-enoyl-ACP | cytosol | 4.2.1.0 | - | -
rxn05436_c0: 10-methyl-trans-dodec-2-enoyl-ACP:NAD+ oxidoreductase (A-specific) | NADH + H+ + 10-methyl-trans-dodec-2-enoyl-ACP => NAD + 10-methyl-dodecanoyl-ACP | cytosol | 1.3.1.0 | - | -
rxn05375_c0: 10-methyl-dodecanoyl-ACP:malonyl-[acyl-carrier-protein] C-acyltransferase (decarboxylating) | Malonyl-acyl-carrierprotein- + 10-methyl-dodecanoyl-ACP => CO2 + ACP + 12-methyl-3-oxo-tetra-decanoyl-ACP | cytosol | 2.3.1.0 | SWOO_RS10465 and SWOO_RS08475 and SWOO_RS16395 and SWOO_RS10445 and SWOO_RS14625 and SWOO_RS08485 | -
rxn05376_c0: 12-methyl-3-oxo-tetra-decanoyl-ACP:NADP+ oxidoreductase | NADPH + H+ + 12-methyl-3-oxo-tetra-decanoyl-ACP <=> NADP + 12-methyl-3-hydroxy-tetra-decanoyl-ACP | cytosol | 1.1.1.0 | SWOO_RS10455 and SWOO_RS09565 and SWOO_RS12305 | -
rxn05377_c0: 12-methyl-3-hydroxy-tetra-decanoyl-ACP hydro-lyase | 12-methyl-3-hydroxy-tetra-decanoyl-ACP => H2O + 12-methyl-trans-tetra-dec-2-enoyl-ACP | cytosol | 4.2.1.0 | - | -
rxn05437_c0: 12-methyl-trans-tetra-dec-2-enoyl-ACP:NAD+ oxidoreductase (A-specific) | NADH + H+ + 12-methyl-trans-tetra-dec-2-enoyl-ACP => NAD + 12-methyl-tetra-decanoyl-ACP | cytosol | 1.3.1.0 | - | -
rxn05379_c0: 12-methyl-tetra-decanoyl-ACP:malonyl-[acyl-carrier-protein] C-acyltransferase (decarboxylating) | Malonyl-acyl-carrierprotein- + 12-methyl-tetra-decanoyl-ACP => CO2 + ACP + 14-methyl-3-oxo-hexa-decanoyl-ACP | cytosol | 2.3.1.0 | SWOO_RS10465 and SWOO_RS08475 and SWOO_RS16395 and SWOO_RS10445 and SWOO_RS14625 and SWOO_RS08485 | -
rxn05380_c0: 14-methyl-3-oxo-hexa-decanoyl-ACP:NADP+ oxidoreductase | NADPH + H+ + 14-methyl-3-oxo-hexa-decanoyl-ACP <=> NADP + 14-methyl-3-hydroxy-hexa-decanoyl-ACP | cytosol | 1.1.1.0 | SWOO_RS09565 and SWOO_RS10455 and SWOO_RS12305 | -
rxn05381_c0: 14-methyl-3-hydroxy-hexa-decanoyl-ACP hydro-lyase | 14-methyl-3-hydroxy-hexa-decanoyl-ACP => H2O + 14-methyl-trans-hexa-dec-2-enoyl-ACP | cytosol | 4.2.1.0 | - | -
rxn05382_c0: 14-methyl-trans-hexa-dec-2-enoyl-ACP:NADP+ oxidoreductase (A-specific) | NADPH + H+ + 14-methyl-trans-hexa-dec-2-enoyl-ACP => NADP + 14-methyl-hexa-decanoyl-ACP | cytosol | 1.3.1.0 | - | -
rxn00973_c0: citrate hydroxymutase | Citrate <=> Isocitrate | cytosol | 4.2.1.3 | SWOO_RS01470 | -
rxn13783_c0: DNA replication | => DNA replication | cytosol | - | SWOO_RS00005 and SWOO_RS22670 and SWOO_RS02825 and SWOO_RS11820 and SWOO_RS21485 and SWOO_RS16810 and SWOO_RS21495 and SWOO_RS15030 and SWOO_RS14730 and SWOO_RS09255 and SWOO_RS05875 and SWOO_RS23035 and SWOO_RS19070 and SWOO_RS14740 and SWOO_RS00020 and SWOO_RS00010 and SWOO_RS10160 and SWOO_RS09205 and SWOO_RS15025 and SWOO_RS03295 | -
rxn12008_c0: rxn12008 | Isopentenyldiphosphate + all-trans-Heptaprenyl diphosphate => PPi + H+ + Farnesylfarnesylgeraniol | cytosol | 2.5.1.- | SWOO_RS05105 | -
rxn12637_c0: aminopeptidase | H2O + gly-asp-L <=> Glycine + L-Aspartate | cytosol | 3.4.13.18 | SWOO_RS16890 or (SWOO_RS05470 and SWOO_RS15455) or (SWOO_RS12190 and SWOO_RS10915 and SWOO_RS04905) or SWOO_RS18535 or SWOO_RS13835 or (SWOO_RS16430 and SWOO_RS19540) or SWOO_RS13835 | -
rxn12846_c0: Gly-Phe aminopeptidase | H2O + Gly-Phe <=> Glycine + L-Phenylalanine | cytosol | 3.4.11.2 | SWOO_RS16890 or (SWOO_RS05470 and SWOO_RS15455) or (SWOO_RS12190 and SWOO_RS10915 and SWOO_RS04905) or SWOO_RS18535 or SWOO_RS13835 or (SWOO_RS16430 and SWOO_RS19540) or SWOO_RS13835 | -
rxn12641_c0: aminopeptidase | H2O + L-alanylglycine <=> Glycine + L-Alanine | cytosol | 3.4.13.18 | SWOO_RS16890 or (SWOO_RS05470 and SWOO_RS15455) or (SWOO_RS12190 and SWOO_RS10915 and SWOO_RS04905) or SWOO_RS18535 or SWOO_RS13835 or (SWOO_RS16430 and SWOO_RS19540) or SWOO_RS13835 | -
rxn12847_c0: Gly-Try aminopeptidase | H2O + Gly-Tyr <=> Glycine + L-Tyrosine | cytosol | 3.4.11.2 | SWOO_RS16890 or (SWOO_RS05470 and SWOO_RS15455) or (SWOO_RS12190 and SWOO_RS10915 and SWOO_RS04905) or SWOO_RS18535 or SWOO_RS13835 or (SWOO_RS16430 and SWOO_RS19540) or SWOO_RS13835 | -
rxn12646_c0: aminopeptidase | H2O + Gly-Gln <=> Glycine + L-Glutamine | cytosol | 3.4.13.18 | SWOO_RS16890 or (SWOO_RS05470 and SWOO_RS15455) or (SWOO_RS12190 and SWOO_RS10915 and SWOO_RS04905) or SWOO_RS18535 or SWOO_RS13835 or (SWOO_RS16430 and SWOO_RS19540) or SWOO_RS13835 | -
rxn12844_c0: Gly-Cys aminopeptidase | H2O + Gly-Cys <=> Glycine + L-Cysteine | cytosol | 3.4.11.2 | SWOO_RS16890 or (SWOO_RS05470 and SWOO_RS15455) or (SWOO_RS12190 and SWOO_RS10915 and SWOO_RS04905) or SWOO_RS18535 or SWOO_RS13835 or (SWOO_RS16430 and SWOO_RS19540) or SWOO_RS13835 | -
rxn12634_c0: methionyl aminopeptidase | H2O + gly-glu-L <=> L-Glutamate + Glycine | cytosol | - | SWOO_RS16890 or (SWOO_RS05470 and SWOO_RS15455) or (SWOO_RS12190 and SWOO_RS10915 and SWOO_RS04905) or SWOO_RS18535 or SWOO_RS13835 or (SWOO_RS16430 and SWOO_RS19540) or SWOO_RS13835 | -
rxn01210_c0: 10-Formyltetrahydrofolate:L-glutamate ligase (ADP-forming) | ATP + L-Glutamate + 10-Formyltetrahydrofolate => ADP + Phosphate + H+ + 10-Formyl-THF-L-glutamate | cytosol | 6.3.2.12, 6.3.2.17 | SWOO_RS15390 | -
rxn12640_c0: methionyl aminopeptidase | H2O + ala-L-glu-L <=> L-Glutamate + L-Alanine | cytosol | - | SWOO_RS16890 or (SWOO_RS05470 and SWOO_RS15455) or (SWOO_RS12190 and SWOO_RS10915 and SWOO_RS04905) or SWOO_RS18535 or SWOO_RS13835 or (SWOO_RS16430 and SWOO_RS19540) or SWOO_RS13835 | -
rxn02339_c0: 4-Hydroxy-L-glutamate:2-oxoglutarate aminotransferase | 2-Oxoglutarate + 4-Hydroxy-L-glutamate <=> L-Glutamate + 4-Hydroxy-2-oxoglutarate | cytosol | 2.6.1.23 | SWOO_RS17405 and SWOO_RS22730 and SWOO_RS12350 and SWOO_RS24860 and SWOO_RS24400 and SWOO_RS11830 | -
rxn02792_c0: gamma-glutamyltranspeptidase family protein | L-Glutamate + H+ + L-3-Cyanoalanine => H2O + CO2 + gamma-Glutamyl-3-aminopropiononitrile | cytosol | 2.3.2.2 | SWOO_RS09895 and SWOO_RS05085 | -
rxn12644_c0: methionyl aminopeptidase | H2O + ala-L-Thr-L <=> L-Alanine + L-Threonine | cytosol | - | SWOO_RS16890 or (SWOO_RS05470 and SWOO_RS15455) or (SWOO_RS12190 and SWOO_RS10915 and SWOO_RS04905) or SWOO_RS18535 or SWOO_RS13835 or (SWOO_RS16430 and SWOO_RS19540) or SWOO_RS13835 | -
rxn12639_c0: aminopeptidase | H2O + Ala-Gln <=> L-Alanine + L-Glutamine | cytosol | 3.4.13.18 | SWOO_RS16890 or (SWOO_RS05470 and SWOO_RS15455) or (SWOO_RS12190 and SWOO_RS10915 and SWOO_RS04905) or SWOO_RS18535 or SWOO_RS13835 or (SWOO_RS16430 and SWOO_RS19540) or SWOO_RS13835 | -
rxn12633_c0: aminopeptidase | H2O + ala-L-asp-L <=> L-Alanine + L-Aspartate | cytosol | 3.4.13.18 | SWOO_RS16890 or (SWOO_RS05470 and SWOO_RS15455) or (SWOO_RS12190 and SWOO_RS10915 and SWOO_RS04905) or SWOO_RS18535 or SWOO_RS13835 or (SWOO_RS16430 and SWOO_RS19540) or SWOO_RS13835 | -
rxn12642_c0: aminopeptidase | H2O + Ala-His <=> L-Alanine + L-Histidine | cytosol | 3.4.13.18 | SWOO_RS16890 or (SWOO_RS05470 and SWOO_RS15455) or (SWOO_RS12190 and SWOO_RS10915 and SWOO_RS04905) or SWOO_RS18535 or SWOO_RS13835 or (SWOO_RS16430 and SWOO_RS19540) or SWOO_RS13835 | -
rxn12636_c0: methionyl aminopeptidase | H2O + H+ + met-L-ala-L <=> L-Alanine + L-Methionine | cytosol | - | SWOO_RS16890 or (SWOO_RS05470 and SWOO_RS15455) or (SWOO_RS12190 and SWOO_RS10915 and SWOO_RS04905) or SWOO_RS18535 or SWOO_RS13835 or (SWOO_RS16430 and SWOO_RS19540) or SWOO_RS13835 | -
rxn12635_c0: aminopeptidase | H2O + Gly-Met <=> Glycine + L-Methionine | cytosol | 3.4.13.18 | SWOO_RS16890 or (SWOO_RS05470 and SWOO_RS15455) or (SWOO_RS12190 and SWOO_RS10915 and SWOO_RS04905) or SWOO_RS18535 or SWOO_RS13835 or (SWOO_RS16430 and SWOO_RS19540) or SWOO_RS13835 | -
rxn12845_c0: Gly-Leu aminopeptidase | H2O + Gly-Leu <=> Glycine + L-Leucine | cytosol | 3.4.11.2 | SWOO_RS16890 or (SWOO_RS05470 and SWOO_RS15455) or (SWOO_RS12190 and SWOO_RS10915 and SWOO_RS04905) or SWOO_RS18535 or SWOO_RS13835 or (SWOO_RS16430 and SWOO_RS19540) or SWOO_RS13835 | -
rxn12645_c0: methionyl aminopeptidase | H2O + gly-asn-L <=> Glycine + L-Asparagine | cytosol | - | SWOO_RS16890 or (SWOO_RS05470 and SWOO_RS15455) or (SWOO_RS12190 and SWOO_RS10915 and SWOO_RS04905) or SWOO_RS18535 or SWOO_RS13835 or (SWOO_RS16430 and SWOO_RS19540) or SWOO_RS13835 | -
rxn04989_c0: L-phenylalanine,tetrahydrobiopterin:oxygen oxidoreductase(4-hydroxylating) | O2 + L-Phenylalanine + Tetrahydrobiopterin => L-Tyrosine + 4a-Hydroxytetrahydrobiopterin | cytosol | 1.14.16.1 | SWOO_RS08715 | -
rxn03236_c0: 4a-hydroxytetrahydrobiopterin hydro-lyase | 4a-Hydroxytetrahydrobiopterin <=> H2O + Dihydrobiopterin | cytosol | 4.2.1.96 | SWOO_RS08720 | -
rxn11944_c0: Methyltransferase | S-Adenosyl-homocysteine + H+ + 5-Methyltetrahydropteroyltri-L-glutamate <=> S-Adenosyl-L-methionine + Tetrahydropteroyltri-L-glutamate | cytosol | 2.1.1.- | SWOO_RS22835 | -
rxn05413_c0: 4-methyl-pentanoyl-ACP:malonyl-[acyl-carrier-protein] C-acyltransferase (decarboxylating) | Malonyl-acyl-carrierprotein- + 4-methyl-pentanoyl-ACP => CO2 + ACP + 6-methyl-3-oxo-heptanoyl-ACP | cytosol | 2.3.1.0 | SWOO_RS10465 and SWOO_RS08475 and SWOO_RS16395 and SWOO_RS10445 and SWOO_RS14625 and SWOO_RS08485 | -
rxn05414_c0: 6-methyl-3-oxo-heptanoyl-ACP:NADP+ oxidoreductase | NADPH + H+ + 6-methyl-3-oxo-heptanoyl-ACP <=> NADP + 6-methyl-3-hydroxy-heptanoyl-ACP | cytosol | 1.1.1.0 | SWOO_RS10455 and SWOO_RS09565 and SWOO_RS12305 | -
rxn10060_c0: NAD kinase (dTTP) | NAD + TTP <=> NADP + H+ + dTDP | cytosol | 2.7.1.23 | SWOO_RS17945 | -
rxn12638_c0: methionyl aminopeptidase | H2O + gly-pro-L => Glycine + L-Proline | cytosol | - | SWOO_RS16890 or (SWOO_RS05470 and SWOO_RS15455) or (SWOO_RS12190 and SWOO_RS10915 and SWOO_RS04905) or SWOO_RS18535 or SWOO_RS13835 or (SWOO_RS16430 and SWOO_RS19540) or SWOO_RS13835 | -
rxn02268_c0: (S)-2-methylbutanoyl-CoA:oxygen 2,3-oxidoreductase | O2 + 2 2-Methylbutyryl-CoA => 2 H2O + 2 Tiglyl-CoA | cytosol | 1.3.99.2 | SWOO_RS13420 and SWOO_RS07650 and SWOO_RS13040 | -
rxn05248_c0: FACOAL150(anteiso) | ATP + CoA + fa4 => PPi + AMP + fa4coa | cytosol | 6.2.1.3 | SWOO_RS11900 and SWOO_RS23530 and SWOO_RS20710 and SWOO_RS12340 and SWOO_RS20505 and SWOO_RS24940 and SWOO_RS10795 and SWOO_RS15190 | -
rxn05417_c0: 6-methyl-heptanoyl-ACP:malonyl-[acyl-carrier-protein] C-acyltransferase (decarboxylating) | Malonyl-acyl-carrierprotein- + 6-methyl-heptanoyl-ACP => CO2 + ACP + 8-methyl-3-oxo-nonanoyl-ACP | cytosol | 2.3.1.0 | SWOO_RS10465 and SWOO_RS08475 and SWOO_RS16395 and SWOO_RS10445 and SWOO_RS14625 and SWOO_RS08485 | -
rxn05418_c0: 8-methyl-3-oxo-nonanoyl-ACP:NADP+ oxidoreductase | NADPH + H+ + 8-methyl-3-oxo-nonanoyl-ACP <=> NADP + 8-methyl-3-hydroxy-nonanoyl-ACP | cytosol | 1.1.1.0 | SWOO_RS09565 and SWOO_RS10455 and SWOO_RS12305 | -
rxn05229_c0: NCAIR synthetase and NCAIR mutase | ATP + H2CO3 + AIR => ADP + Phosphate + H+ + 5'-Phosphoribosyl-4-carboxy-5-aminoimidazole | cytosol | - | SWOO_RS17085 and SWOO_RS17090 | -
rxn09997_c0: 4-amino-5-hydroxymethyl-2-methylpyrimidine synthetase | H2O + AIR <=> 0.5 O2 + Phosphate + H+ + Glycolaldehyde + Toxopyrimidine | cytosol | - | SWOO_RS13355 | -
rxn06673_c0: Acetyl-CoA:carbon-dioxide ligase (ADP-forming) | Acetyl-CoA + Carboxybiotin-carboxyl-carrier protein => Malonyl-CoA + Holo-[carboxylase] | cytosol | 6.4.1.2 | SWOO_RS21145 | -
rxn09562_c0: guanylate kinase (GMP:dATP) | H+ + dATP + GMP <=> GDP + dADP | cytosol | - | SWOO_RS19990 and SWOO_RS23500 | -
rxn13784_c0: RNA transcription | => RNA transcription | cytosol | - | SWOO_RS24085 and SWOO_RS05935 and SWOO_RS23935 and SWOO_RS15520 and SWOO_RS25310 and SWOO_RS06390 and SWOO_RS24090 and SWOO_RS06320 and SWOO_RS05870 and SWOO_RS18330 | -
rxn00058_c0: Ferrocytochrome-c:oxygen oxidoreductase | O2 + 4 H+ + 4 Cytochrome c2+ <=> 2 H2O + 4 Cytochrome c3+ | cytosol | 1.7.2.1, 1.9.3.1 | SWOO_RS00915 or SWOO_RS12405 or SWOO_RS00910 or SWOO_RS12410 or SWOO_RS12415 or SWOO_RS12420 or SWOO_RS00900 | -
rxn05735_c0: aldehyde dehydrogenase (aminoacetaldehyde, NAD) | H2O + NAD + Aminoacetaldehyde => NADH + Glycine + 2 H+ | cytosol | - | SWOO_RS11550 and SWOO_RS20845 and SWOO_RS10755 | -
rxn12643_c0: aminopeptidase | H2O + Ala-Leu => L-Alanine + L-Leucine | cytosol | 3.4.13.18 | SWOO_RS16890 or (SWOO_RS05470 and SWOO_RS15455) or (SWOO_RS12190 and SWOO_RS10915 and SWOO_RS04905) or SWOO_RS18535 or SWOO_RS13835 or (SWOO_RS16430 and SWOO_RS19540) or SWOO_RS13835 | -
rxn05251_c0: FACOAL170(anteiso) | ATP + CoA + fa12 => PPi + AMP + fa12coa | cytosol | 6.2.1.3 | SWOO_RS11900 and SWOO_RS23530 and SWOO_RS20710 and SWOO_RS12340 and SWOO_RS20505 and SWOO_RS24940 and SWOO_RS10795 and SWOO_RS15190 | -
rxn12224_c0: 2-octaprenyl-6-methoxyphenol hydroxylase | O2 + 2-Octaprenyl-6-methoxyphenol => H2O + 2-Octaprenyl-6-methoxy-1,4-benzoquinone | cytosol | - | SWOO_RS20385 | -
rxn13782_c0: Protein biosynthesis | => Protein biosynthesis | cytosol | - | SWOO_RS21590 and SWOO_RS16885 and SWOO_RS24045 and SWOO_RS24020 and SWOO_RS21655 and SWOO_RS06555 and SWOO_RS23975 and SWOO_RS06380 and SWOO_RS12750 and SWOO_RS24010 and SWOO_RS23395 and SWOO_RS05885 and SWOO_RS10435 and SWOO_RS10580 and SWOO_RS23980 and SWOO_RS22660 and SWOO_RS24080 and SWOO_RS07860 and SWOO_RS21595 and SWOO_RS24105 and SWOO_RS23990 and SWOO_RS06395 and SWOO_RS06165 and SWOO_RS00180 and SWOO_RS23945 and SWOO_RS23390 and SWOO_RS17235 and SWOO_RS23960 and SWOO_RS08825 and SWOO_RS24095 and SWOO_RS01810 and SWOO_RS16070 and SWOO_RS23985 and SWOO_RS23970 and SWOO_RS24025 and SWOO_RS19060 and SWOO_RS05385 and SWOO_RS24050 and SWOO_RS24030 and SWOO_RS24055 and SWOO_RS05110 and SWOO_RS10130 and SWOO_RS04790 and SWOO_RS21605 and SWOO_RS24075 and SWOO_RS21650 and SWOO_RS24100 and SWOO_RS23950 and SWOO_RS23940 and SWOO_RS05115 and SWOO_RS23930 and SWOO_RS10575 and SWOO_RS23965 and SWOO_RS24000 and SWOO_RS06570 and SWOO_RS18310 and SWOO_RS24040 and SWOO_RS12740 and SWOO_RS24035 and SWOO_RS16805 and SWOO_RS00060 and SWOO_RS22675 and SWOO_RS11395 and SWOO_RS12690 and SWOO_RS24005 and SWOO_RS12735 and SWOO_RS13270 and SWOO_RS23995 and SWOO_RS00065 and SWOO_RS24015 and SWOO_RS24060 | -
rxn05429_c0: 12-methyl-tridecanoyl-ACP:malonyl-[acyl-carrier-protein] C-acyltransferase (decarboxylating) | Malonyl-acyl-carrierprotein- + 12-methyl-tridecanoyl-ACP => CO2 + ACP + 14-methyl-3-oxo-pentadecanoyl-ACP | cytosol | 2.3.1.0 | SWOO_RS10465 and SWOO_RS08475 and SWOO_RS16395 and SWOO_RS10445 and SWOO_RS14625 and SWOO_RS08485 | -
rxn05430_c0: 14-methyl-3-oxo-pentadecanoyl-ACP:NADP+ oxidoreductase | NADPH + H+ + 14-methyl-3-oxo-pentadecanoyl-ACP <=> NADP + 14-methyl-3-hydroxy-pentadecanoyl-ACP | cytosol | 1.1.1.0 | SWOO_RS09565 and SWOO_RS10455 and SWOO_RS12305 | -
rxn00137_c0: Adenosine 3',5'-bisphosphate 3'-phosphohydrolase | H2O + Adenosine 3-5-bisphosphate => Phosphate + AMP | cytosol | 3.1.3.7 | SWOO_RS24230 | -
rxn10012_c0: acyl-CoA dehydrogenase (decanoyl-CoA) | NADH + H+ + (2E)-Decenoyl-CoA => NAD + Decanoyl-CoA | cytosol | - | SWOO_RS13420 and SWOO_RS07650 and SWOO_RS13040 | -
rxn02187_c0: 2-Acetolactate methylmutase | ALCTT <=> 2-Oxo-3-hydroxyisovalerate | cytosol | 5.4.99.3 | SWOO_RS02270 | -
rxn05460_c0: 3-Oxooctodecanoyl-ACP:malonyl-[acyl-carrier-protein] C-acyltransferase (decarboxylating) | hexadecanoyl-acp + Malonyl-acyl-carrierprotein- => CO2 + ACP + 3-Oxooctodecanoyl-ACP | cytosol | 2.3.1.0 | SWOO_RS10465 and SWOO_RS08475 and SWOO_RS16395 and SWOO_RS10445 and SWOO_RS14625 and SWOO_RS08485 | -
rxn05461_c0: 3-Hydroxyoctodecanoyl-ACP:NADP+ oxidoreductase | NADPH + H+ + 3-Oxooctodecanoyl-ACP <=> NADP + 3-Hydroxyoctodecanoyl-ACP | cytosol | 1.1.1.0 | SWOO_RS10455 and SWOO_RS09565 and SWOO_RS12305 | -
rxn04132_c0: rxn04132 | H2O + 5-Hydroxyisourate => CO2 + H+ + (R)-Allantoin | cytosol | - | - | -
rxn00559_c0: D-mannose-6-phosphate aldose-ketose-isomerase | D-mannose-6-phosphate <=> D-fructose-6-phosphate | cytosol | 5.3.1.8 | SWOO_RS19295 | -
rxn00558_c0: D-glucose-6-phosphate aldose-ketose-isomerase | D-glucose-6-phosphate <=> D-fructose-6-phosphate | cytosol | 5.3.1.9 | SWOO_RS06510 | -
rxn05247_c0: FACOAL140(ISO) | ATP + CoA + fa1 => PPi + AMP + fa1coa | cytosol | 6.2.1.3 | SWOO_RS11900 and SWOO_RS23530 and SWOO_RS20710 and SWOO_RS12340 and SWOO_RS20505 and SWOO_RS24940 and SWOO_RS10795 and SWOO_RS15190 | -
rxn09978_c0: beta-glucosidase (methyl-alpha-D-glucoside) | H2O + alpha-Methyl-D-glucoside <=> D-Glucose + Methanol | cytosol | 3.2.1.21 | SWOO_RS15765 and SWOO_RS22370 | -
rxn09979_c0: beta-glucosidase | H2O + beta-Methylglucoside <=> D-Glucose + Methanol | cytosol | 3.2.1.21 | SWOO_RS15765 and SWOO_RS22370 | -
rxn11932_c0: Nitrous-oxide:(acceptor) oxidoreductase (NO-forming) | Quinol + 2 NO <=> H2O + Chinone + Nitrous oxide | cytosol | 1.7.99.7 | SWOO_RS03890 | -
rxn00743_c0: Glycerone phosphate phosphohydrolase (alkaline optimum) | H2O + Glycerone-phosphate => Phosphate + Glycerone | cytosol | 3.1.3.1, 3.1.3.2 | SWOO_RS06885 and SWOO_RS06880 and SWOO_RS06140 and SWOO_RS10030 | -
rxn10202_c0: glycerol-3-phosphate: acyl-coa acyltransferase (16:0) | H+ + Glycerol-3-phosphate + Palmitoyl-CoA => CoA + 1-hexadecanoyl-sn-glycerol 3-phosphate | cytosol | 2.3.1.15 | SWOO_RS00930 or (SWOO_RS05895 and SWOO_RS10440) | -
rxn10211_c0: palmitoyl-1-acylglycerol-3-phosphate O-acyltransferase | Palmitoyl-CoA + 1-hexadecanoyl-sn-glycerol 3-phosphate => CoA + 1,2-dihexadecanoyl-sn-glycerol 3-phosphate | cytosol | 2.3.1.51 | SWOO_RS22205 and SWOO_RS02105 | -
rxn05252_c0: FACOAL170(ISO) | ATP + CoA + fa11 => PPi + AMP + fa11coa | cytosol | 6.2.1.3 | SWOO_RS11900 and SWOO_RS23530 and SWOO_RS20710 and SWOO_RS12340 and SWOO_RS20505 and SWOO_RS24940 and SWOO_RS10795 and SWOO_RS15190 | -
rxn05249_c0: FACOAL150(ISO) | ATP + CoA + fa3 => PPi + AMP + fa3coa | cytosol | 6.2.1.3 | SWOO_RS11900 and SWOO_RS23530 and SWOO_RS20710 and SWOO_RS12340 and SWOO_RS20505 and SWOO_RS24940 and SWOO_RS10795 and SWOO_RS15190 | -
rxn01241_c0: Dihydrolipoamide:NAD+ oxidoreductase | NAD + Dihydrolipoamide <=> NADH + H+ + Lipoamide | cytosol | 1.8.1.4 | SWOO_RS01660 or SWOO_RS01660 | -
rxn10013_c0: acyl-CoA dehydrogenase (dodecanoyl-CoA) | NADH + H+ + (2E)-Dodecenoyl-CoA => NAD + Lauroyl-CoA | cytosol | - | SWOO_RS13420 and SWOO_RS07650 and SWOO_RS13040 | -
rxn04133_c0: rxn04133 | H2O + 5-Hydroxyisourate => CO2 + H+ + Allantoin | cytosol | - | - | -
rxn00231_c0: Acetamide amidohydrolase | H2O + Acetamide => NH3 + Acetate | cytosol | 3.5.1.4 | SWOO_RS10245 and SWOO_RS10270 | -
rxn05421_c0: 8-methyl-nonanoyl-ACP:malonyl-[acyl-carrier-protein] C-acyltransferase (decarboxylating) | Malonyl-acyl-carrierprotein- + 8-methyl-nonanoyl-ACP => CO2 + ACP + 10-methyl-3-oxo-undecanoyl-ACP | cytosol | 2.3.1.0 | SWOO_RS10465 and SWOO_RS08475 and SWOO_RS16395 and SWOO_RS10445 and SWOO_RS14625 and SWOO_RS08485 | -
rxn05422_c0: 10-methyl-3-oxo-undecanoyl-ACP:NADP+ oxidoreductase | NADPH + H+ + 10-methyl-3-oxo-undecanoyl-ACP <=> NADP + 10-methyl-3-hydroxy-undecanoyl-ACP | cytosol | 1.1.1.0 | SWOO_RS09565 and SWOO_RS10455 and SWOO_RS12305 | -
rxn06526_c0: protein-dithiol:NADP+ oxidoreductase | NADP + Protein dithiol <=> NADPH + H+ + Protein disulfide | cytosol | 1.8.1.8 | SWOO_RS21320 | -
rxn00950_c0: Cystathionine L-homocysteine-lyase (deaminating) | H2O + Cystathionine => NH3 + Pyruvate + Homocysteine | cytosol | 4.4.1.8 | SWOO_RS10845 | -
rxn02185_c0: 2-Acetolactate pyruvate-lyase (carboxylating) | TPP + ALCTT <=> Pyruvate + 2-Hydroxyethyl-ThPP | cytosol | 2.2.1.6 | SWOO_RS10020 and SWOO_RS02280 and SWOO_RS02285 and SWOO_RS10015 | -
rxn03194_c0: (S)-2-Aceto-2-hydroxybutanoate pyruvate-lyase (carboxylating) | 2-Oxobutyrate + 2-Hydroxyethyl-ThPP <=> TPP + 2-Aceto-2-hydroxybutanoate | cytosol | 2.2.1.6 | SWOO_RS10020 and SWOO_RS02280 and SWOO_RS02285 and SWOO_RS10015 | -
rxn05425_c0: 10-methyl-undecanoyl-ACP:malonyl-[acyl-carrier-protein] C-acyltransferase (decarboxylating) | Malonyl-acyl-carrierprotein- + 10-methyl-undecanoyl-ACP => CO2 + ACP + 12-methyl-3-oxo-tridecanoyl-ACP | cytosol | 2.3.1.0 | SWOO_RS10465 and SWOO_RS08475 and SWOO_RS16395 and SWOO_RS14625 and SWOO_RS10445 and SWOO_RS08485 | -
rxn05426_c0: 12-methyl-3-oxo-tridecanoyl-ACP:NADP+ oxidoreductase | NADPH + H+ + 12-methyl-3-oxo-tridecanoyl-ACP <=> NADP + 12-methyl-3-hydroxy-tridecanoyl-ACP | cytosol | 1.1.1.0 | SWOO_RS09565 and SWOO_RS10455 and SWOO_RS12305 | -
rxn00125_c0: S-Adenosyl-L-methionine hydrolase | H+ + 5-Methylthioadenosine + L-Homoserine => H2O + S-Adenosyl-L-methionine | cytosol | 3.3.1.2 | - | -
rxn07438_c0: peptide-methionine:thioredoxin-disulfide S-oxidoreductase | H2O + trdox + Peptide-L-methionine <=> trdrd + Peptide-L-methionine (R)-S-oxide | cytosol | 1.8.4.12 | SWOO_RS12495 | -
rxn09296_c0: hydrogen peroxide reductase (thioredoxin) | H2O2 + trdrd => 2 H2O + trdox | cytosol | 1.11.1.- | SWOO_RS23875 and SWOO_RS13630 and SWOO_RS02660 | -